superpathway of glucose and xylose degradation in Pseudocoprococcus catus
Subsystem of Generated by homology with MetaCyc database (JunGeng/Microbiota-D3), a genome-scale metabolic model of Pseudocoprococcus catus. It holds 5 reactions and 7 genes.

reaction | equation | compartment | EC | gene rule | PMID
L-lactate dehydrogenase | (S)-lactate + NAD+ <-> NADH + H+ + pyruvate | system | 1.1.1.27 | WP_117526420.1 or WP_117526885.1 or WP_117528267.1 | -
glyceraldehyde-3-phosphate dehydrogenase;NAD-dependent glyceraldehyde-3-phosphate dehydrogenase;NAD+-dependent glyceraldehyde-3-phosphate dehydrogenase;glyceraldehyde 3-phosphate dehydrogenase | D-glyceraldehyde 3-phosphate + NAD+ + phosphate <-> 3-phospho-D-glyceroyl-phosphate + NADH + H+ | system | 1.2.1.12 | WP_015514169.1 | -
phosphoglycerate kinase;3-phosphoglycerate kinase | ATP + 3-phospho-D-glycerate <-> ADP + 3-phospho-D-glyceroyl-phosphate | system | 2.7.2.3 | WP_015514170.1 | -
2,3-bisphosphoglycerate-independent phosphoglycerate mutase;2,3-bisphosphoglycerate-dependent phosphoglycerate mutase;cofactor-independent phosphoglycerate mutase | 2-phospho-D-glycerate <-> 3-phospho-D-glycerate | system | 5.4.2.12 | WP_117529228.1 | -
enolase;phosphoglycerate enolase;phosphopyruvate hydratase | 2-phospho-D-glycerate <-> phosphoenolpyruvate + H2O | system | 4.2.1.11 | WP_117527560.1 | -